Reactions with no subsystem in an organism or community that the file does not name
Subsystem of SRR9220176.asm1 (Gibbons-Lab/2021_microbiome_course_data), a genome-scale metabolic model of an organism or community that the file does not name. It holds 34 reactions and 34 genes.

- NADH + Phenylacetaldehyde <=> NAD+ + Phenylethyl alcohol in the cytosol. Aryl alcohol dehydrogenase, encoded by k141_14_6.
- 3'-Phosphoadenylylselenate + Reduced thioredoxin => 2 H+ + Adenosine 3',5'-bisphosphate + Selenite + Oxidized thioredoxin in the cytosol. Phosphoadenylyl selenate reductase  thioredoxin, encoded by k141_117_19 or k141_129_21.
- 5-amino-1-(5-phospho-D-ribosyl)imidazole + S-Adenosyl-L-methionine => 4-Amino-2-methyl-5-phosphomethylpyrimidine + Carbon monoxide + 5'-Deoxyadenosine + Formate + H+ + L-Methionine in the cytosol. Phosphomethylpyrimidine synthase, encoded by k141_141_3.
- 4-Amino-2-methyl-5-phosphomethylpyrimidine + ATP => 2-Methyl-4-amino-5-hydroxymethylpyrimidine diphosphate + ADP + H+ in the cytosol. 4-amino-5-hydroxymethyl-2-methylpyrimidine 5-phosphotransferase (ATP), no gene assigned.
- 0.000223 10-Formyltetrahydrofolate + 0.513689 L-Alanine + 0.000223 S-Adenosyl-L-methionine + 0.295792 L-Arginine + 0.241055 L-Asparagine + 0.241055 L-Aspartate + 54.1248 ATP + 0.005205 Calcium + 0.005205 Chloride + 0.000576 CoA + 0.0001 Co2+ + 0.133508 CTP + 0.000709 Copper + 0.09158 L-Cysteine + 0.026166 DATP + 0.027017 DCTP + 0.027017 DGTP + 0.026166 DTTP + 0.000223 FAD + 0.006715 Fe2+ + 0.007808 Iron (Fe3+) + 0.26316 L-Glutamine + 0.26316 L-Glutamate + 0.612638 Glycine + 0.215096 GTP + 48.6015 H2O + 0.094738 L-Histidine + 0.290529 L-Isoleucine + 0.195193 Potassium + 0.450531 L-Leucine + 0.343161 L-Lysine + 0.153686 L-Methionine + 0.008675 Magnesium + 0.000223 5,10-Methylenetetrahydrofolate + 0.000691 Manganese + 0.0001 Menaquinol 8 + 0.001831 NAD+ + 0.000447 NADP+ + 0.185265 L-Phenylalanine + 0.221055 L-Proline + 0.000223 Pyridoxal 5'-phosphate + 0.000223 Riboflavin C17H20N4O6 + 0.215792 L-Serine + 0.004338 Sulfate + 0.000223 5,6,7,8-Tetrahydrofolate + 0.000223 Thiamine diphosphate + 0.253687 L-Threonine + 0.056843 L-Tryptophan + 0.137896 L-Tyrosine + 0.1 Undecaprenyl-diphospho-N-acetylmuramoyl-(N-acetylglucosamine)-L-ala-D-glu-meso-2,6-diaminopimeloyl-D-ala-D-ala + 0.144104 UTP + 0.423162 L-Valine + 0.000341 Zinc => 53.95 ADP + 53.95 H+ + 53.9457 Phosphate + 0.773903 Diphosphate in the cytosol. Biomass reaction, no gene assigned.
- Chorismate + Ammonia => Anthranilate + H2O + Pyruvate in the cytosol. Anthranilate synthase (NH3), encoded by k141_307_4 and k141_307_5.
- 2 H+ + Pyruvate + Thiamine diphosphate => 2-(alpha-Hydroxyethyl)thiamine diphosphate + CO2 in the cytosol. Pyruvate acetaldehydetransferase (decarboxylating), encoded by k141_13_27 and k141_164_2 and k141_291_4.
- 2-(alpha-Hydroxyethyl)thiamine diphosphate + 2-Oxobutanoate => (S)-2-Aceto-2-hydroxybutanoate + H+ + Thiamine diphosphate in the cytosol. 2-aceto-2-hydroxybutanoate synthase, encoded by k141_13_27 and k141_164_2 and k141_291_4.
- 2-(alpha-Hydroxyethyl)thiamine diphosphate <=> Acetaldehyde + Thiamine diphosphate in the cytosol. PDC, no gene assigned.
- 2-(alpha-Hydroxyethyl)thiamine diphosphate + Pyruvate => (S)-2-Acetolactate + H+ + Thiamine diphosphate in the cytosol. Acetolactate synthase, encoded by k141_13_27 and k141_164_2 and k141_291_4.
- L-Aspartate + H2O + O2 => Hydrogen peroxide + H+ + Ammonia + Oxaloacetate in the cytosol. L-aspartate oxidase (deaminating; oxaloacetate), encoded by k141_27_7.
- ATP + CO2 + Ammonia => ADP + Carbamoyl phosphate + H+ in the cytosol. Carbamate kinase, encoded by k141_25_1.
- ATP + Ammonia + UTP => ADP + CTP + H+ + Phosphate in the cytosol. CTP synthase (NH3), encoded by k141_228_15.
- L-Cysteine + H+ + NADPH => L-Alanine + Hydrogen sulfide + NADP+ in the cytosol. Cysteine lyase (nadph), encoded by k141_225_6.
- 1,4-Dihydroxy-2-naphthoate + NAD+ + All-trans-Octaprenyl diphosphate => 2-Demethylmenaquinone 8 + CO2 + NADH + Diphosphate in the cytosol. 1 4 dihydroxy 2 naphthoate octaprenyltransferase, no gene assigned.
- 2 5 Diamino 6 hydroxy 4 5 phosphoribosylamino pyrimidine + H2O => 5-Amino-6-(5'-phosphoribosylamino)uracil + Ammonia in the cytosol. Diaminohydroxyphosphoribosylaminopyrimidine deaminase, encoded by k141_313_82.
- N2-Formyl-N1-(5-phospho-D-ribosyl)glycinamide + 2 H+ + 5,6,7,8-Tetrahydrofolate => N1-(5-Phospho-D-ribosyl)glycinamide + H2O + 5,10-Methenyltetrahydrofolate in the cytosol. FGFT, encoded by k141_11_11.
- Fumarate + H+ + NADH => NAD+ + Succinate in the cytosol. Fumarate reductase NADH, encoded by k141_197_40.
- ATP + L-Glutamate + Ammonia => ADP + L-Glutamine + Phosphate in the cytosol. Glutamine synthetase, encoded by k141_228_12 or k141_228_25.
- ATP + L-Glutamate + TRNA (Glu) => AMP + L-Glutamyl-tRNA(Glu) + Diphosphate in the cytosol. Glutamyl tRNA synthetase, encoded by k141_313_10.
- Glycine + H2O + O2 => Glyoxylate + Hydrogen peroxide + H+ + Ammonia in the cytosol. Glycine oxidase, encoded by k141_141_6.
- H+ + Bicarbonate <=> Carbonic acid in the cytosol. Carboxylic acid dissociation, spontaneous (no gene).
- L-Histidinol + NAD+ => 2 H+ + L-Histidinal + NADH in the cytosol. Histidinol dehydrogenase, encoded by k141_177_9.
- H2O + L-Histidinal + NAD+ => H+ + L-Histidine + NADH in the cytosol. Histidinal dehydrogenase, encoded by k141_177_9.
- H2O + 4 Porphobilinogen => 4 H+ + Hydroxymethylbilane + 4 Ammonia in the cytosol. Hydroxymethylbilane synthase, encoded by k141_224_55.
- 2-C-methyl-D-erythritol 2,4-cyclodiphosphate + 2 Reduced ferredoxin + H+ => 2 Oxidized ferredoxin + 1-hydroxy-2-methyl-2-(E)-butenyl 4-diphosphate + H2O in the cytosol. 2C-methyl-D-erythritol 2,4 cyclodiphosphate dehydratase (FRDX), encoded by k141_302_42.
- Hydrogen peroxide + H+ + NADH => 2 H2O + NAD+ in the cytosol. NADH peroxidase (EC 1.11.1.1), encoded by k141_312_11 or k141_335_27.
- H+ + NADH + O2 => Hydrogen peroxide + NAD+ in the cytosol. NADH oxidase (EC 1.6.3.1, 1.6.3.3), encoded by k141_129_22.
- O2 + L-Phenylalanine => CO2 + H2O + 2 Phenylacetamide in the cytosol. L-phenylalanine oxidoreductase (decarboxylating), no gene assigned.
- H2O + 2 Phenylacetamide => H+ + Ammonia + Phenylacetic acid in the cytosol. Amidase, encoded by k141_228_29.
- L-Threonine => 2-Oxobutanoate + H+ + Ammonia in the cytosol. L-threonine deaminase, encoded by k141_224_8.
- C'-(3-Indolyl)-glycerol 3-phosphate => Glyceraldehyde 3-phosphate + Indole in the cytosol. Tryptophan synthase, encoded by k141_307_10 and k141_307_9.
- Indole + L-Serine <=> H2O + L-Tryptophan in the cytosol. Tryptophan synthase, encoded by k141_307_10 and k141_307_9.
- H2O + Urea => CO2 + 2 Ammonia in the cytosol. Urease, encoded by k141_225_138 and k141_225_143 and k141_225_144 and k141_225_145.